Folate metabolism in Listeria monocytogenes
Subsystem of Listeria_monocytogenes_SLCC_2540 (opencobra/cobratoolbox), a genome-scale metabolic model of Listeria monocytogenes. It holds 26 reactions and 17 genes.

1. 4-amino-4-deoxychorismate synthase, EC 2.6.1.85
   chorismate + L-glutamine => 4-amino-4-deoxychorismate + L-glutamate(1-)  (cytosol)
   Genes: 879089.6.peg.2803 or (879089.6.peg.2802 or 879089.6.peg.1712) or 879089.6.peg.1712

2. 4-aminobenzoate synthase, EC 4.1.3.38
   4-amino-4-deoxychorismate => 4-Aminobenzoate + proton + pyruvate  (cytosol)
   Genes: 879089.6.peg.2803

3. dihydropteroate synthase
   2-Amino-4-hydroxy-6-hydroxymethyl-7,8-dihydropteridine + 4-Aminobenzoate => Dihydropteroate + Water  (cytosol)
   Genes: 879089.6.peg.230 or 879089.6.peg.232 or 879089.6.peg.229 or 879089.6.peg.231

4. dihydrofolate synthase, EC 6.3.2.12, 6.3.2.17
   ATP + Dihydropteroate + L-glutamate(1-) => ADP + 7,8-Dihydrofolate + proton + hydrogenphosphate  (cytosol)
   Genes: 879089.6.peg.1632 and 879089.6.peg.1632

5. dihydrofolate reductase
   7,8-Dihydrofolate + Nicotinamide adenine dinucleotide phosphate <=> Folate + Nicotinamide adenine dinucleotide phosphate - reduced  (cytosol)
   Genes: 879089.6.peg.2611 or 879089.6.peg.1955

6. Dihydrofolate Reductase, EC 1.5.1.3
   7,8-Dihydrofolate + proton + Nicotinamide adenine dinucleotide phosphate - reduced <=> Nicotinamide adenine dinucleotide phosphate + 5,6,7,8-Tetrahydrofolate  (cytosol)
   Genes: 879089.6.peg.2611 or 879089.6.peg.1955

7. Folylpolyglutamate Synthetase
   ATP + 4 L-glutamate(1-) + 5,6,7,8-Tetrahydrofolate => pentaglutamyl folate (THF) + ADP + 3 Water + proton + hydrogenphosphate  (cytosol)
   Genes: 879089.6.peg.1632

8. TetrahydrofolateL-glutamate gamma-ligase (ADP-forming), EC 6.3.2.17
   ATP + L-glutamate(1-) + 5,6,7,8-Tetrahydrofolate => ADP + proton + hydrogenphosphate + Tetrahydrofolyl-[Glu](2)  (cytosol)
   Genes: 879089.6.peg.1632 and 879089.6.peg.1632

9. Formate-Tetrahydrofolate Ligase
   ATP + Formate + 5,6,7,8-Tetrahydrofolate => 10-Formyltetrahydrofolate + ADP + hydrogenphosphate  (cytosol)
   Genes: 879089.6.peg.1958

10. Folylpolyglutamate Synthetase (10Fthf)
   10-Formyltetrahydrofolate + ATP + 4 L-glutamate(1-) => 10-formyltetrahydrofolate-[Glu](5) + ADP + 3 Water + proton + hydrogenphosphate  (cytosol)
   Genes: 879089.6.peg.1632 and 879089.6.peg.1632

11. Methenyltetrahydrofolate Cyclohydrolase, EC 1.5.1.15, 3.5.4.9
   Water + 5,10-Methenyltetrahydrofolate <=> 10-Formyltetrahydrofolate + proton  (cytosol)
   Genes: (879089.6.peg.1411 and 879089.6.peg.1411) or 879089.6.peg.1958

12. dihydropteroate synthase, EC 2.5.1.15
   4-Aminobenzoate + 6-hydroxymethyl-dihydropterin pyrophosphate => Dihydropteroate + Diphosphate  (cytosol)
   Genes: 879089.6.peg.229 or 879089.6.peg.230 or 879089.6.peg.231 or 879089.6.peg.232

13. dihydropteroate synthase, EC 2.5.1.15
   2-Amino-4-hydroxy-6-hydroxymethyl-7,8-dihydropteridine diphosphate + 4-Aminobenzoate => Dihydropteroate + Diphosphate  (cytosol)
   Genes: 879089.6.peg.230 or 879089.6.peg.232 or 879089.6.peg.229 or 879089.6.peg.231

14. alkaline phosphatase (Dihydroneopterin), EC 3.1.3.1
   7,8-dihydroneopterin 3-triphosphate(4-) + 3 Water => Dihydroneopterin + 2 proton + 3 hydrogenphosphate  (cytosol)

15. dihydroneopterin aldolase
   Dihydroneopterin => 2-Amino-4-hydroxy-6-hydroxymethyl-7,8-dihydropteridine + glycolaldehyde  (cytosol)
   Genes: 879089.6.peg.233

16. 2-amino-4-hydroxy-6-hydroxymethyldihydropteridine diphosphokinase
   2-Amino-4-hydroxy-6-hydroxymethyl-7,8-dihydropteridine + ATP => 2-Amino-4-hydroxy-6-hydroxymethyl-7,8-dihydropteridine diphosphate + AMP + proton  (cytosol)
   Genes: 879089.6.peg.234

17. dihydroneopterin aldolase
   Dihydroneopterin => 6-hydroxymethyl dihydropterin + glycolaldehyde  (cytosol)
   Genes: 879089.6.peg.233

18. 6-hydroxymethyl-dihydropterin pyrophosphokinase, EC 2.7.6.3
   6-hydroxymethyl dihydropterin + ATP => 6-hydroxymethyl-dihydropterin pyrophosphate + AMP + proton  (cytosol)
   Genes: 879089.6.peg.234

19. 5-Formethyltetrahydrofolate Cyclo-Ligase, EC 6.3.3.2
   5-formyltetrahydrofolate(2-) + ATP => ADP + 5,10-Methenyltetrahydrofolate + hydrogenphosphate  (cytosol)
   Genes: 879089.6.peg.1386

20. Methylenetetrahydrofolate Dehydrogenase (NADP), EC 1.5.1.5
   5,10-Methylenetetrahydrofolate + Nicotinamide adenine dinucleotide phosphate <=> 5,10-Methenyltetrahydrofolate + Nicotinamide adenine dinucleotide phosphate - reduced  (cytosol)
   Genes: 879089.6.peg.1411 and 879089.6.peg.1411

21. methylenetetrahydrofolate reductase NADPH2
   5-Methyltetrahydrofolate + Nicotinamide adenine dinucleotide phosphate <=> 2 proton + 5,10-Methylenetetrahydrofolate + Nicotinamide adenine dinucleotide phosphate - reduced  (cytosol)
   Genes: 879089.6.peg.1761

22. 5-Methyltetrahydrofolate:NAD+ Oxidoreductase / Ec:1.5.1.20
   5-Methyltetrahydrofolate + Nicotinamide adenine dinucleotide <=> 2 proton + 5,10-Methylenetetrahydrofolate + Nicotinamide adenine dinucleotide - reduced  (cytosol)
   Genes: 879089.6.peg.1761

23. GTP 7, 8-8, 9-Dihydrolase, EC 3.5.4.16
   GTP + Water => Formamidopyrimidine nucleoside triphosphate  (cytosol)
   Genes: 879089.6.peg.2014

24. Formamidopyrimidine Nucleoside Triphosphate 7, 8-8, 9-Dihydrolase, EC 3.5.4.16
   Formamidopyrimidine nucleoside triphosphate + Water => 2,5-Diaminopyrimidine nucleoside triphosphate + Formate + proton  (cytosol)
   Genes: 879089.6.peg.2014

25. GTP 7, 8-8, 9-Dihydrolase, EC 3.5.4.16
   2,5-Diaminopyrimidine nucleoside triphosphate => 2,5-Diamino-6-(5-triphosphoryl-3,4-trihydroxy-2-oxopentyl)- amino-4-oxopyrimidine  (cytosol)
   Genes: 879089.6.peg.2014

26. 2-Amino-4-Hydroxy-6- (Erythro-1, 2, 3-Trihydroxypropyl) Dihydropteridine Triphosphate 7, 8-8, 9-Dihydrolase, EC 3.5.4.16
   7,8-dihydroneopterin 3-triphosphate(4-) + Water => 2,5-Diamino-6-(5-triphosphoryl-3,4-trihydroxy-2-oxopentyl)- amino-4-oxopyrimidine  (cytosol)
   Genes: 879089.6.peg.2014

Genes: 879089.6.peg.2803, 879089.6.peg.2802, 879089.6.peg.1712, 879089.6.peg.2611, 879089.6.peg.1955, 879089.6.peg.1632, 879089.6.peg.233, 879089.6.peg.230, 879089.6.peg.232, 879089.6.peg.229, 879089.6.peg.231, 879089.6.peg.1386, 879089.6.peg.1958, 879089.6.peg.234, 879089.6.peg.1761, 879089.6.peg.1411, 879089.6.peg.2014